# Tryptophan metabolism - Brucella suis ZW043
KEGG pathway bsw00380
Organism: Brucella suis ZW043 (Prokaryotes > Bacteria > Alphaproteobacteria > Brucella)
Derived from the reference map by orthology, which does not show that the pathway is active here.
Class: Metabolism > Amino acid metabolism

Reactions
* 3-Hydroxyanthranilate => Cinnavalininate. 2 3-Hydroxyanthranilate + 4 Oxygen <=> Cinnavalininate + 2 Superoxide + 2 Hydrogen peroxide + 2 H+ (R02670, EC 1.11.1.6). Catalysed by catalase: IY71_12835.
* Indole-3-acetaldehyde => Indole-3-acetate. Indole-3-acetaldehyde + NAD+ + H2O <=> Indole-3-acetate + NADH + H+ (R02678, EC 1.2.1.3). Catalysed by aldehyde dehydrogenase (NAD+): IY71_14405, IY71_16070.
* (Indol-3-yl)acetamide => Indole-3-acetate. (Indol-3-yl)acetamide + H2O <=> Indole-3-acetate + Ammonia (R03096, EC 3.5.1.4). Catalysed by amidase: IY71_07900, IY71_16490, IY71_11595.
* 2-Oxoadipate => Glutaryl-CoA. 2-Oxoadipate + CoA + NAD+ <=> Glutaryl-CoA + CO2 + NADH + H+ (R01933, EC 1.2.1.-). Catalysed by dihydrolipoyl dehydrogenase: IY71_09415, IY71_05600, IY71_13685; 2-oxoglutarate dehydrogenase E2 component (dihydrolipoamide succinyltransferase): IY71_09435.
* Glutaryl-CoA => Crotonoyl-CoA. Glutaryl-CoA + Electron-transferring flavoprotein <=> Crotonoyl-CoA + Reduced electron-transferring flavoprotein + CO2 (R02488, EC 1.3.8.6). Catalysed by glutaryl-CoA dehydrogenase: IY71_05415.
* Crotonoyl-CoA => (S)-3-Hydroxybutanoyl-CoA. (S)-3-Hydroxybutanoyl-CoA <=> Crotonoyl-CoA + H2O (R03026, EC 4.2.1.17). Catalysed by enoyl-CoA hydratase: IY71_11005, IY71_10200, IY71_07820, IY71_12180, IY71_16410; 3-hydroxyacyl-CoA dehydrogenase / enoyl-CoA hydratase / 3-hydroxybutyryl-CoA epimerase: IY71_14975.
* (S)-3-Hydroxybutanoyl-CoA => Acetoacetyl-CoA. (S)-3-Hydroxybutanoyl-CoA + NAD+ <=> Acetoacetyl-CoA + NADH + H+ (R01975, EC 1.1.1.35). Catalysed by 3-hydroxyacyl-CoA dehydrogenase / enoyl-CoA hydratase / 3-hydroxybutyryl-CoA epimerase: IY71_14975.
* Acetoacetyl-CoA => Acetyl-CoA. 2 Acetyl-CoA <=> CoA + Acetoacetyl-CoA (R00238, EC 2.3.1.9). Catalysed by acetyl-CoA C-acetyltransferase: IY71_14980, IY71_08690, IY71_13325.
* 5-Hydroxyindoleacetaldehyde => 5-Hydroxyindoleacetate. 5-Hydroxyindoleacetaldehyde + NAD+ + H2O <=> 5-Hydroxyindoleacetate + H+ + NADH (R04903, EC 1.2.1.3). Catalysed by aldehyde dehydrogenase (NAD+): IY71_14405, IY71_16070.
